One subsystem of Gut microbiome atlas model msp_1286, a genome-scale metabolic model of [Acidaminococcus] sp. CAG:917 (metagenomic species pangenome msp_1286): 14 reactions.
The model file names no subsystems; reactions are grouped by the subsystem or pathway that their identifiers have in BiGG, VMH, KEGG or MetaCyc, so a group may be only a fragment of its pathway.

- H2O + Acetyl-CoA + 2-Oxoglutarate => CoA + H+ + Homocitrate in the cytosol. 2-Hydroxybutane-1,2,4-tricarboxylate 2-oxoglutarate-lyase (EC 2.3.3.14, 4.1.3.21), no gene assigned.
- 2-Oxoglutarate + L-2-Aminoadipate <=> L-Glutamate + 2-Oxoadipate in the cytosol. L-2-Aminoadipate:2-oxoglutarate aminotransferase (EC 2.6.1.39), no gene assigned.
- 2-Oxoglutarate + N-acetyl-LL-2,6-diaminopimelate <=> L-Glutamate + L-2-Acetamido-6-oxopimelate in the cytosol. Acetyl-L,L-diaminopimelate aminotransferase (EC 2.6.1.-), no gene assigned.
- 2-Oxoglutarate + N-Succinyl-L-2,6-diaminopimelate <=> L-Glutamate + N-Succinyl-L-2-amino-6-oxopimelate in the cytosol. N-Succinyl-L-2,6-diaminoheptanedioate:2-ocoglytarate (EC 2.6.1.17), no gene assigned.
- H2O + Acetyl-CoA + tetrahydrodipicolinate <=> CoA + L-2-Acetamido-6-oxopimelate in the cytosol. Acetyl-CoA:L-2,3,4,5-tetrahydrodipicolinate N2-acetyltransferase (EC 2.3.1.89), no gene assigned.
- H2O + N-acetyl-LL-2,6-diaminopimelate => Acetate + LL-2,6-Diaminopimelate in the cytosol. N6-Acetyl-LL-2,6-diaminoheptanedioate amidohydrolase (EC 3.5.1.47), no gene assigned.
- H2O + N-Succinyl-L-2,6-diaminopimelate <=> Succinate + LL-2,6-Diaminopimelate in the cytosol. N-Succinyl-LL-2,6-diaminoheptanedioate amidohydrolase (EC 3.5.1.18), no gene assigned.
- LL-2,6-Diaminopimelate <=> meso-2,6-Diaminopimelate in the cytosol. LL-2,6-Diaminoheptanedioate 2-epimerase (EC 5.1.1.7), no gene assigned.
- H+ + meso-2,6-Diaminopimelate => CO2 + L-Lysine in the cytosol. meso-2,6-Diaminoheptanedioate carboxy-lyase (EC 4.1.1.20), no gene assigned.
- ATP + meso-2,6-Diaminopimelate + UDP-N-acetylmuramoyl-L-alanyl-D-glutamate => ADP + Phosphate + H+ + UDP-N-acetylmuramoyl-L-alanyl-D-gamma-glutamyl-meso-2-6-diaminopimelate in the cytosol. UDP-N-acetylmuramoyl-L-alanyl-D-glutamate:meso-2,6- (EC 6.3.2.13), no gene assigned.
- ATP + Ala-Ala + UDP-N-acetylmuramoyl-L-alanyl-D-gamma-glutamyl-meso-2-6-diaminopimelate => ADP + Phosphate + H+ + UDP-N-acetylmuramoyl-L-alanyl-D-glutamyl-6-carboxy-L-lysyl-D-alanyl- D-alanine in the cytosol. UDP-N-acetylmuramoyl-L-alanyl-D-glutamyl-meso-2,6- (EC 6.3.2.10, 6.3.2.15), no gene assigned.
- 2-Oxoglutarate + LL-2,6-Diaminopimelate => H2O + L-Glutamate + H+ + tetrahydrodipicolinate in the cytosol. LL-2,6-diaminoheptanedioate:2-oxoglutarate aminotransferase (EC 2.6.1.83), no gene assigned.
- NAD + tetrahydrodipicolinate <=> NADH + H+ + Dihydrodipicolinate in the cytosol. 2,3,4,5-Tetrahydrodipicolinate:NAD+ oxidoreductase (EC 1.3.1.26), no gene assigned.
- NADP + tetrahydrodipicolinate <=> NADPH + H+ + Dihydrodipicolinate in the cytosol. 2,3,4,5-Tetrahydrodipicolinate:NADP+ oxidoreductase (EC 1.3.1.26), no gene assigned.

Subsystem: Lysine biosynthesis